Genome-scale metabolic model for hepatocytes, iHepatocytes2322 (RyanYip-Kat/scCompass): Fatty acid transfer reactions
Organism: an organism or community that the file does not name
9 reactions.

reaction | equation | compartment | EC | gene rule | PMID
HMR_0709 | H2O + palmitoyl-CoA => CoA + palmitate | compartment p | 3.1.2.2, 3.1.2.22 | - | -
HMR_2172 | dodecanoyl-[ACP] + H2O => [ACP] + lauric acid | cytosol | 3.1.2.14, 3.1.2.21 | - | -
HMR_2150 | [ACP] + acetyl-CoA => acetyl-[ACP] + CoA | cytosol | 2.3.1.85 | - | -
HMR_2151 | [ACP] + malonyl-CoA => CoA + malonyl-[ACP] | cytosol | 2.3.1.85, 2.3.1.39 | - | -
HMR_2177 | H2O + tetradecanoyl-[ACP] => [ACP] + myristic acid | cytosol | 3.1.2.14, 2.3.1.85 | - | -
HMR_2182 | H2O + hexadecanoyl-[ACP] => [ACP] + palmitate | cytosol | 3.1.2.14, 2.3.1.85 | - | -
HMR_2248 | H2O + tridecanoyl-[ACP] => [ACP] + tridecylic acid | cytosol | 3.1.2.14, 2.3.1.85 | - | -
HMR_2253 | H2O + pentadecanoyl-[ACP] => [ACP] + pentadecylic acid | cytosol | 3.1.2.14, 2.3.1.85 | - | -
HMR_2258 | H2O + heptadecanoyl-[ACP] => [ACP] + margaric acid | cytosol | 3.1.2.14, 2.3.1.85 | - | -